AGORA2 Escherichia coli 2726800: Glycerophospholipid metabolism (part 2 of 2)
Organism: Escherichia coli 2726800
208 reactions and 75 genes.

- 1-isotetradecanoyl-sn-glycerol 3-phosphate (12-methyl-tridecanoyl, iso-C14) + fa1coa,Iso-C14:0 CoA Isotetradecanoyl-CoA → CoA + H+ + 1,2-diisotetradecanoyl-sn-glycerol 3-phosphate (12-methyl-tridecanoyl, iso-C14) in the cytosol. isotetradecanoyl-1-acylglycerol-3-phosphate O-acyltransferase (EC 2.3.1.51), encoded by EC2726800_RS19085 or WP_000965712.1.
- CTP + H+ + 1,2-diisotetradecanoyl-sn-glycerol 3-phosphate (12-methyl-tridecanoyl, iso-C14) → CDP-1,2-diisotetradecanoylglycerol (12-methyl-tridecanoyl, iso-C14) + Diphosphate in the cytosol. isotetradecanoyl-phosphatidate cytidylyltransferase (EC 2.7.7.41), encoded by EC2726800_RS09420 or WP_000922446.1 or EC2726800_RS01685.
- CDP-1,2-diisotetradecanoylglycerol (12-methyl-tridecanoyl, iso-C14) + Glycerol 3-phosphate → CMP + H+ + Phosphatidylglycerophosphate (12-methyltridecanoyl, iso-C14) in the cytosol. isotetradecanoyl-CDPdiacylglycerolsn-glycerol-3-phosphate 3-phosphatidyltransferase (EC 2.7.8.5), encoded by WP_001160187.1 or EC2726800_RS09415 or EC2726800_RS12580.
- H2O + Phosphatidylglycerophosphate (12-methyltridecanoyl, iso-C14) → Phosphatidylglycerol (12-methyltridecanoyl, iso-C14) + phosphate in the cytosol. isotetradecanoyl-Phosphatidylglycerophosphate phosphohydrolase (EC 3.1.3.27), encoded by (EC2726800_RS03085 or WP_000154044.1) or (EC2726800_RS08455 or WP_001256538.1).
- CDP-1,2-diisotetradecanoylglycerol (12-methyl-tridecanoyl, iso-C14) + L-serine → CMP + H+ + Phosphatidylserine (12-methyl-tridecanoyl, iso-C14) in the cytosol. isotetradecanoyl-CDPdiacylglycerol-serine O-phosphatidyltransferase (EC 2.7.8.8), encoded by EC2726800_RS16215.
- H+ + Phosphatidylserine (12-methyl-tridecanoyl, iso-C14) → CO2 + Phosphatidylethanolamine (12-methyl-tridecanoyl, iso-C14) in the cytosol. isotetradecanoyl-phosphatidylserine decarboxylase (EC 4.1.1.65), encoded by EC2726800_RS25200.
- Glycerol 3-phosphate + H+ + fa3coa,Iso-C15:0 CoA Isopentadecanoyl-CoA → 1-isopentadecanoyl-sn-glycerol 3-phosphate (13-methyl-tetradecanoyl, iso-C15) + CoA in the cytosol. isopentadecanoyl-glycerol-3-phosphate O-acyltransferase (EC 2.3.1.15), encoded by (WP_001272796.1 or EC2726800_RS24590) or (EC2726800_RS07170 and EC2726800_RS19285).
- 1-isopentadecanoyl-sn-glycerol 3-phosphate (13-methyl-tetradecanoyl, iso-C15) + fa3coa,Iso-C15:0 CoA Isopentadecanoyl-CoA → CoA + H+ + 1,2-diisopentadecanoyl-sn-glycerol 3-phosphate (13-methyl-tetradecanoyl, iso-C15) in the cytosol. isopentadecanoyl-1-acylglycerol-3-phosphate O-acyltransferase (EC 2.3.1.51), encoded by EC2726800_RS19085 or WP_000965712.1.
- CTP + H+ + 1,2-diisopentadecanoyl-sn-glycerol 3-phosphate (13-methyl-tetradecanoyl, iso-C15) → CDP-1,2-diisopentadecanoylglycerol (13-methyl-tetradecanoyl, iso-C15) + Diphosphate in the cytosol. isopentadecanoyl-phosphatidate cytidylyltransferase (EC 2.7.7.41), encoded by EC2726800_RS01685 or WP_000922446.1 or EC2726800_RS09420.
- CDP-1,2-diisopentadecanoylglycerol (13-methyl-tetradecanoyl, iso-C15) + Glycerol 3-phosphate → CMP + H+ + Phosphatidylglycerophosphate (13-methyltetradecanoyl, iso-C15) in the cytosol. isopentadecanoyl-CDPdiacylglycerolsn-glycerol-3-phosphate 3-phosphatidyltransferase (EC 2.7.8.5), encoded by EC2726800_RS12580 or WP_001160187.1 or EC2726800_RS09415.
- H2O + Phosphatidylglycerophosphate (13-methyltetradecanoyl, iso-C15) → Phosphatidylglycerol (13-methyltetradecanoyl, iso-C15) + phosphate in the cytosol. isopentadecanoyl-Phosphatidylglycerophosphate phosphohydrolase (EC 3.1.3.27), encoded by (WP_000154044.1 or EC2726800_RS03085) or (EC2726800_RS08455 or WP_001256538.1).
- CDP-1,2-diisopentadecanoylglycerol (13-methyl-tetradecanoyl, iso-C15) + L-serine → CMP + H+ + Phosphatidylserine (13-methyl-tetradecanoyl, iso-C15) in the cytosol. isopentadecanoyl-CDPdiacylglycerol-serine O-phosphatidyltransferase (EC 2.7.8.8), encoded by EC2726800_RS16215.
- H+ + Phosphatidylserine (13-methyl-tetradecanoyl, iso-C15) → CO2 + Phosphatidylethanolamine (13-methyl-tetradecanoyl, iso-C15) in the cytosol. isopentadecanoyl-phosphatidylserine decarboxylase (EC 4.1.1.65), encoded by EC2726800_RS25200.
- Glycerol 3-phosphate + H+ + fa6coa,Iso-C16:0 CoA Isohexadecanoyl-CoA → 1-isohexadecanoyl-sn-glycerol 3-phosphate (14-methyl-pentadecanoyl, iso-C16) + CoA in the cytosol. isohexadecanoyl-glycerol-3-phosphate O-acyltransferase (EC 2.3.1.15), encoded by (WP_001272796.1 or EC2726800_RS24590) or (EC2726800_RS07170 and EC2726800_RS19285).
- 1-isohexadecanoyl-sn-glycerol 3-phosphate (14-methyl-pentadecanoyl, iso-C16) + fa6coa,Iso-C16:0 CoA Isohexadecanoyl-CoA → CoA + H+ + 1,2-diisohexadecanoyl-sn-glycerol 3-phosphate (14-methyl-pentadecanoyl, iso-C16) in the cytosol. isohexadecanoyl-1-acylglycerol-3-phosphate O-acyltransferase (EC 2.3.1.51), encoded by WP_000965712.1 or EC2726800_RS19085.
- CTP + H+ + 1,2-diisohexadecanoyl-sn-glycerol 3-phosphate (14-methyl-pentadecanoyl, iso-C16) → CDP-1,2-diisohexadecanoylglycerol (14-methyl-pentadecanoyl, iso-C16) + Diphosphate in the cytosol. isohexadecanoyl-phosphatidate cytidylyltransferase (EC 2.7.7.41), encoded by EC2726800_RS09420 or WP_000922446.1 or EC2726800_RS01685.
- CDP-1,2-diisohexadecanoylglycerol (14-methyl-pentadecanoyl, iso-C16) + Glycerol 3-phosphate → CMP + H+ + Phosphatidylglycerophosphate (14-methylpentadecanoyl, iso-C16) in the cytosol. isohexadecanoyl-CDPdiacylglycerolsn-glycerol-3-phosphate 3-phosphatidyltransferase (EC 2.7.8.5), encoded by EC2726800_RS12580 or WP_001160187.1 or EC2726800_RS09415.
- H2O + Phosphatidylglycerophosphate (14-methylpentadecanoyl, iso-C16) → Phosphatidylglycerol (14-methylpentadecanoyl, iso-C16) + phosphate in the cytosol. isohexadecanoyl-Phosphatidylglycerophosphate phosphohydrolase (EC 3.1.3.27), encoded by (EC2726800_RS03085 or WP_000154044.1) or (WP_001256538.1 or EC2726800_RS08455).
- CDP-1,2-diisohexadecanoylglycerol (14-methyl-pentadecanoyl, iso-C16) + L-serine → CMP + H+ + Phosphatidylserine (14-methyl-pentadecanoyl, iso-C16) in the cytosol. isohexadecanoyl-CDPdiacylglycerol-serine O-phosphatidyltransferase (EC 2.7.8.8), encoded by EC2726800_RS16215.
- H+ + Phosphatidylserine (14-methyl-pentadecanoyl, iso-C16) → CO2 + Phosphatidylethanolamine (14-methyl-pentadecanoyl, iso-C16) in the cytosol. isohexadecanoyl-phosphatidylserine decarboxylase (EC 4.1.1.65), encoded by EC2726800_RS25200.
- Glycerol 3-phosphate + fa11coa, Iso-C17:0 CoA Isoheptadecanoyl-CoA → 1-isoheptadecanoyl-sn-glycerol 3-phosphate (15-methyl-hexadecanoyl, iso-C17) + CoA in the cytosol. isoheptadecanoyl-glycerol-3-phosphate O-acyltransferase (EC 2.3.1.15), encoded by (WP_001272796.1 or EC2726800_RS24590) or (EC2726800_RS19285 and EC2726800_RS07170).
- 1-isoheptadecanoyl-sn-glycerol 3-phosphate (15-methyl-hexadecanoyl, iso-C17) + fa11coa, Iso-C17:0 CoA Isoheptadecanoyl-CoA → CoA + 1,2-diisoheptadecanoyl-sn-glycerol 3-phosphate (15-methyl-hexadecanoyl, iso-C17) in the cytosol. isoheptadecanoyl-1-acylglycerol-3-phosphate O-acyltransferase (EC 2.3.1.51), encoded by EC2726800_RS19085 or WP_000965712.1.
- CTP + H+ + 1,2-diisoheptadecanoyl-sn-glycerol 3-phosphate (15-methyl-hexadecanoyl, iso-C17) → CDP-1,2-diisoheptadecanoylglycerol (15-methyl-hexadecanoyl, iso-C17) + Diphosphate in the cytosol. isoheptadecanoyl-phosphatidate cytidylyltransferase (EC 2.7.7.41), encoded by EC2726800_RS01685 or WP_000922446.1 or EC2726800_RS09420.
- CDP-1,2-diisoheptadecanoylglycerol (15-methyl-hexadecanoyl, iso-C17) + Glycerol 3-phosphate → CMP + H+ + Phosphatidylglycerophosphate (15-methyl-hexadecanoyl, iso-C17) in the cytosol. isoheptadecanoyl-CDPdiacylglycerolsn-glycerol-3-phosphate 3-phosphatidyltransferase (EC 2.7.8.5), encoded by EC2726800_RS12580 or EC2726800_RS09415 or WP_001160187.1.
- H2O + Phosphatidylglycerophosphate (15-methyl-hexadecanoyl, iso-C17) → Phosphatidylglycerol (15-methyl-hexadecanoyl, iso-C17) + phosphate in the cytosol. isoheptadecanoyl-Phosphatidylglycerophosphate phosphohydrolase (EC 3.1.3.27), encoded by (EC2726800_RS03085 or WP_000154044.1) or (EC2726800_RS08455 or WP_001256538.1).
- CDP-1,2-diisoheptadecanoylglycerol (15-methyl-hexadecanoyl, iso-C17) + L-serine → CMP + H+ + Phosphatidylserine (15-methyl-hexadecanoyl, iso-C17) in the cytosol. isoheptadecanoyl-CDPdiacylglycerol-serine O-phosphatidyltransferase (EC 2.7.8.8), encoded by EC2726800_RS16215.
- H+ + Phosphatidylserine (15-methyl-hexadecanoyl, iso-C17) → CO2 + Phosphatidylethanolamine (15-methyl-hexadecanoyl, iso-C17) in the cytosol. isoheptadecanoyl-phosphatidylserine decarboxylase (EC 4.1.1.65), encoded by EC2726800_RS25200.
- Glycerol 3-phosphate + NAD+ ⇌ Dihydroxyacetone phosphate + H+ + NADH in the cytosol. Glycerol-3-Phosphate Dehydrogenase (NAD) (EC 1.1.1.94), encoded by EC2726800_RS22220 or EC2726800_RS22220.
- Dihydroxyacetone phosphate + H2O → glycerone + phosphate in the cytosol. Alkaline Phosphatase (EC 3.1.3.1), encoded by (EC2726800_RS02905 or WP_000814402.1) or WP_001508091.1.
- Acyl coenzyme A + Dihydroxyacetone phosphate ⇌ 1-acylglycerone 3-phosphate(2-) + CoA + H+ in the cytosol. Acyl-CoA:glycerone-phosphate O-acyltransferase, encoded by WP_001122789.1 or EC2726800_RS24410.
- Glycerol 3-phosphate + NADP+ → Dihydroxyacetone phosphate + H+ + NADPH in the cytosol. glycerol-3-phosphate dehydrogenase (NADP) (EC 1.1.1.94), encoded by EC2726800_RS22220 or EC2726800_RS22220.
- Glycerol 3-phosphate + Ubiquinone-8 → Dihydroxyacetone phosphate + Ubiquinol-8 in the cytosol. glycerol-3-phosphate dehydrogenase (ubiquinone-8) (EC 1.1.99.5), encoded by WP_000448140.1.
- Glycerol 3-phosphate + Menaquinone 8 → Dihydroxyacetone phosphate + Menaquinol 8 in the cytosol. glycerol-3-phosphate dehydrogenase (menaquinone-8) (EC 1.1.99.5), encoded by EC2726800_RS21070 or ((EC2726800_RS14245 or WP_000857257.1) and (WP_001209921.1 or EC2726800_RS14250)).
- 2-Demethylmenaquinone 8 + Glycerol 3-phosphate → 2-Demethylmenaquinol 8 + Dihydroxyacetone phosphate in the cytosol. glycerol-3-phosphate dehydrogenase (demethylmenaquinone-8) (EC 1.1.99.5), encoded by EC2726800_RS21070 or ((EC2726800_RS14250 or WP_001209921.1) and (EC2726800_RS14245 or WP_000857257.1)).
- FAD + Glycerol 3-phosphate → Dihydroxyacetone phosphate + FADH2 in the cytosol. glycerol 3 phosphate dehydrogenase FAD irreversible, encoded by (WP_001209921.1 or EC2726800_RS14250) or EC2726800_RS21070 or (EC2726800_RS14245 or WP_000857257.1) or WP_000448140.1.
- Glycerophosphodiester + H2O ⇌ Glycerol 3-phosphate + H+ + alcohol in the cytosol. Glycerophosphodiester glycerophosphohydrolase, encoded by WP_001508016.1.
- Glycerol + NADP+ ⇌ D-Glyceraldehyde + H+ + NADPH in the cytosol. Glycerol:NADP+ Oxidoreductase (EC 1.1.1.72), encoded by WP_001058807.1.
- CDP-1,2-ditetradecanoylglycerol + L-serine → CMP + H+ + phosphatidylserine (ditetradecanoyl, n-C14:0) in the cytosol. Phosphatidylserine syntase (n-C14:0) (EC 2.7.8.8), encoded by EC2726800_RS16215.
- H+ + phosphatidylserine (ditetradecanoyl, n-C14:0) → CO2 + phosphatidylethanolamine (ditetradecanoyl, n-C14:0) in the cytosol. Phosphatidylserine decarboxylase (n-C14:0) (EC 4.1.1.65), encoded by EC2726800_RS25200.
- N-Acyl-L-amino acid + H2O ⇌ R total + H+ + L-2-Amino acid in the cytosol. N-Acyl-L-amino-acid amidohydrolase, encoded by WP_001277801.1.
- ATP + CoA + Pimelate → AMP + Pimeloyl-CoA + Diphosphate in the cytosol. 6-carboxyhexanoate-CoA ligase (EC 6.2.1.14), no gene assigned.
- choline phosphate(1-) + CTP + H+ → CDPcholine + Diphosphate in the cytosol. Choline Phosphate Cytididyltransferase (EC 2.7.7.15), encoded by WP_071608006.1.
- 1-Alkenyl-2-acylglycerol + CDPcholine ⇌ Choline plasmalogen + CMP + H+ in the cytosol. CDPcholine:1-alkenyl-2-acylglycerol cholinephosphotransferase, encoded by WP_001297350.1.
- CTP + H+ + N-Trimethyl-2-aminoethylphosphonate → CMP-N-trimethyl-2-aminoethylphosphonate + Diphosphate in the cytosol. Choline-Phosphate Cytidylyltransferase (EC 2.7.7.15), encoded by WP_071608006.1.
- 1,2-Diacyl-sn-glycerol (didodecanoyl, n-C12:0) + ATP → ADP + H+ + 1,2-didodecanoyl-sn-glycerol 3-phosphate in the cytosol. diacylglycerol kinase (n-C12:0) (EC 2.7.1.107), encoded by WP_000002907.1 or EC2726800_RS24595.
- 1,2-Diacyl-sn-glycerol (ditetradecanoyl, n-C14:0) + ATP → ADP + H+ + 1,2-ditetradecanoyl-sn-glycerol 3-phosphate in the cytosol. diacylglycerol kinase (n-C14:0) (EC 2.7.1.107), encoded by WP_000002907.1 or EC2726800_RS24595.
- 1,2-Diacyl-sn-glycerol (ditetradec-7-enoyl, n-C14:1) + ATP → ADP + H+ + 1,2-ditetradec-7-enoyl-sn-glycerol 3-phosphate in the cytosol. diacylglycerol kinase (n-C14:1) (EC 2.7.1.107), encoded by EC2726800_RS24595 or WP_000002907.1.
- 1,2-Diacyl-sn-glycerol (dihexadecanoyl, n-C16:0) + ATP → ADP + H+ + 1,2-dihexadecanoyl-sn-glycerol 3-phosphate in the cytosol. diacylglycerol kinase (n-C16:0) (EC 2.7.1.107), encoded by WP_000002907.1 or EC2726800_RS24595.
- 1,2-Diacyl-sn-glycerol (dihexadec-9-enoyl, n-C16:1) + ATP → ADP + H+ + 1,2-dihexadec-9-enoyl-sn-glycerol 3-phosphate in the cytosol. diacylglycerol kinase (n-C16:1) (EC 2.7.1.107), encoded by WP_000002907.1 or EC2726800_RS24595.
- 1,2-Diacyl-sn-glycerol (dioctadecanoyl, n-C18:0) + ATP → ADP + H+ + 1,2-dioctadecanoyl-sn-glycerol 3-phosphate in the cytosol. diacylglycerol kinase (n-C18:0) (EC 2.7.1.107), encoded by WP_000002907.1 or EC2726800_RS24595.
- 1,2-Diacyl-sn-glycerol (dioctadec-11-enoyl, n-C18:1) + ATP → ADP + H+ + 1,2-dioctadec-11-enoyl-sn-glycerol 3-phosphate in the cytosol. diacylglycerol kinase (n-C18:1) (EC 2.7.1.107), encoded by EC2726800_RS24595 or WP_000002907.1.
- (2-Aminoethyl)phosphonate + CTP + H+ → CMP-2-aminoethylphosphonate + Diphosphate in the cytosol. Ethanolamine-Phosphate Cytidylyltransferase (EC 2.7.7.14), encoded by EC2726800_RS04175.
- Glycerol 1,2-cyclic phosphate + H2O ⇌ DL-Glyceryl 1-phosphate in the cytosol. Glycerol 1,2-cyclic phosphate 2-glycerophosphohydrolase, encoded by WP_001508016.1.
- sn-Glycero-3-phosphocholine + H2O → Choline + Glycerol 3-phosphate + H+ in the cytosol. Glycerophosphodiester Phosphodiesterase (Glycerophosphocholine) (EC 3.1.4.2, 3.1.4.46), encoded by (WP_000768973.1 or EC2726800_RS21210) or EC2726800_RS14230 or WP_001508016.1.
- Choline + NADP+ ⇌ betaine aldehyde + H+ + NADPH in the cytosol. Choline dehydrogenase (NADP), encoded by EC2726800_RS25730 or EC2726800_RS02635 or EC2726800_RS23685 or WP_032246073.1 or EC2726800_RS09805 or EC2726800_RS22095 or EC2726800_RS28885 or WP_000737352.1 or EC2726800_RS08250.
- cholesterol + Phosphatidylcholine → lysophosphatidylcholine + cholesterol ester in the cytosol. Phosphatidylcholine:Sterol O-Acyltransferase (EC 2.3.1.43), encoded by WP_000118833.1 or EC2726800_RS05295 or WP_000524972.1.
- 2-Acyl-Sn-Glycero-3-Phosphocholine ⇌ lysophosphatidylcholine in the cytosol. Lysolecithin 2,3-acylmutase, encoded by EC2726800_RS19885 or WP_000071134.1.
- 1,2-Dianteisoheptadecanoyl-sn-glycerol + ATP → ADP + H+ + 1,2-dianteisoheptadecanoyl-sn-glycerol 3-phosphate (14-methyl-hexadecanoyl, anteiso-C17) in the cytosol. anteisoheptadecanoyl-Diacylglycerol kinase (EC 2.7.1.107), encoded by WP_000002907.1 or EC2726800_RS24595.
- 1,2-Dianteisopentadecanoyl-sn-glycerol + ATP → ADP + H+ + 1,2-dianteisopentadecanoyl-sn-glycerol 3-phosphate (12-methyl-tetradecanoyl, anteiso-C15) in the cytosol. anteisopentadecanoyl-Diacylglycerol kinase (EC 2.7.1.107), encoded by WP_000002907.1 or EC2726800_RS24595.
- 1,2-Diisoheptadecanoyl-sn-glycerol + ATP → ADP + H+ + 1,2-diisoheptadecanoyl-sn-glycerol 3-phosphate (15-methyl-hexadecanoyl, iso-C17) in the cytosol. isoheptadecanoyl-Diacylglycerol kinase (EC 2.7.1.107), encoded by WP_000002907.1 or EC2726800_RS24595.
- 1,2-Diisohexadecanoyl-sn-glycerol + ATP → ADP + H+ + 1,2-diisohexadecanoyl-sn-glycerol 3-phosphate (14-methyl-pentadecanoyl, iso-C16) in the cytosol. isohexadecanoyl-Diacylglycerol kinase (EC 2.7.1.107), encoded by EC2726800_RS24595 or WP_000002907.1.
- 1,2-Diisopentadecanoyl-sn-glycerol + ATP → ADP + H+ + 1,2-diisopentadecanoyl-sn-glycerol 3-phosphate (13-methyl-tetradecanoyl, iso-C15) in the cytosol. isopentadecanoyl-Diacylglycerol kinase (EC 2.7.1.107), encoded by WP_000002907.1 or EC2726800_RS24595.
- 1,2-Diisotetradecanoyl-sn-glycerol + ATP → ADP + H+ + 1,2-diisotetradecanoyl-sn-glycerol 3-phosphate (12-methyl-tridecanoyl, iso-C14) in the cytosol. isotetradecanoyl-Diacylglycerol kinase (EC 2.7.1.107), encoded by EC2726800_RS24595 or WP_000002907.1.
- 1-Acyl-sn-glycero-3-phosphoethanolamine (n-C12:0) + H2O → laurate + sn-Glycero-3-phosphoethanolamine + H+ in the cytosol. Lysophospholipase L1 (2-acylglycerophosphoethanolamine, n-C12:0) (EC 3.1.1.5), encoded by WP_000487654.1 or EC2726800_RS23415.
- sn-Glycero-3-phosphoethanolamine + H2O → Ethanolamine + Glycerol 3-phosphate + H+ in the cytosol. Glycerophosphodiester phosphodiesterase (Glycerophosphoethanolamine) (EC 3.1.4.46), encoded by (EC2726800_RS21210 or WP_000768973.1) or EC2726800_RS14230 or WP_001508016.1.
- 1-Acyl-sn-glycero-3-phosphoethanolamine (n-C14:0) + H2O → sn-Glycero-3-phosphoethanolamine + H+ + tetradecanoate (n-C14:0) in the cytosol. Lysophospholipase L1 (2-acylglycerophosphoethanolamine, n-C14:0) (EC 3.1.1.5), encoded by EC2726800_RS23415 or WP_000487654.1.
- 1-Acyl-sn-glycero-3-phosphoethanolamine (n-C14:1) + H2O → sn-Glycero-3-phosphoethanolamine + H+ + tetradecenoate (n-C14:1) in the cytosol. Lysophospholipase L1 (2-acylglycerophosphoethanolamine, n-C14:1) (EC 3.1.1.5), encoded by WP_000487654.1 or EC2726800_RS23415.
- 1-Acyl-sn-glycero-3-phosphoethanolamine (n-C16:0) + H2O → sn-Glycero-3-phosphoethanolamine + H+ + Hexadecanoate (n-C16:0) in the cytosol. Lysophospholipase L1 (2-acylglycerophosphoethanolamine, n-C16:0) (EC 3.1.1.5), encoded by WP_000487654.1 or EC2726800_RS23415.
- 1-Acyl-sn-glycero-3-phosphoethanolamine (n-C16:1) + H2O → sn-Glycero-3-phosphoethanolamine + H+ + Hexadecenoate (n-C16:1) in the cytosol. Lysophospholipase L1 (2-acylglycerophosphoethanolamine, n-C16:1) (EC 3.1.1.5), encoded by EC2726800_RS23415 or WP_000487654.1.
- 1-Acyl-sn-glycero-3-phosphoethanolamine (n-C18:0) + H2O → sn-Glycero-3-phosphoethanolamine + H+ + octadecanoate (n-C18:0) in the cytosol. Lysophospholipase L1 (2-acylglycerophosphoethanolamine, n-C18:0) (EC 3.1.1.5), encoded by EC2726800_RS23415 or WP_000487654.1.
- 1-Acyl-sn-glycero-3-phosphoethanolamine (n-C18:1) + H2O → sn-Glycero-3-phosphoethanolamine + H+ + octadecenoate (n-C18:1) in the cytosol. Lysophospholipase L1 (2-acylglycerophosphoethanolamine, n-C18:1) (EC 3.1.1.5), encoded by EC2726800_RS23415 or WP_000487654.1.
- 1-Acyl-sn-glycero-3-phosphoglycerol (n-C12:0) + H2O → laurate + Glycerophosphoglycerol + H+ in the cytosol. Lysophospholipase L1 (2-acylglycerophosphoglycerol, n-C12:0) (EC 3.1.1.5), encoded by EC2726800_RS23415 or WP_000487654.1.
- Glycerophosphoglycerol + H2O → Glycerol 3-phosphate + Glycerol + H+ in the cytosol. Glycerophosphodiester phosphodiesterase (Glycerophosphoglycerol) (EC 3.1.4.46), encoded by (WP_000768973.1 or EC2726800_RS21210) or EC2726800_RS14230.
- 1-Acyl-sn-glycero-3-phosphoglycerol (n-C14:0) + H2O → Glycerophosphoglycerol + H+ + tetradecanoate (n-C14:0) in the cytosol. Lysophospholipase L1 (2-acylglycerophosphoglycerol, n-C14:0) (EC 3.1.1.5), encoded by EC2726800_RS23415 or WP_000487654.1.
- 1-Acyl-sn-glycero-3-phosphoglycerol (n-C14:1) + H2O → Glycerophosphoglycerol + H+ + tetradecenoate (n-C14:1) in the cytosol. Lysophospholipase L1 (2-acylglycerophosphoglycerol, n-C14:1) (EC 3.1.1.5), encoded by WP_000487654.1 or EC2726800_RS23415.
- 1-Acyl-sn-glycero-3-phosphoglycerol (n-C16:0) + H2O → Glycerophosphoglycerol + H+ + Hexadecanoate (n-C16:0) in the cytosol. Lysophospholipase L1 (2-acylglycerophosphoglycerol, n-C16:0) (EC 3.1.1.5), encoded by WP_000487654.1 or EC2726800_RS23415.
- 1-Acyl-sn-glycero-3-phosphoglycerol (n-C16:1) + H2O → Glycerophosphoglycerol + H+ + Hexadecenoate (n-C16:1) in the cytosol. Lysophospholipase L1 (2-acylglycerophosphoglycerol, n-C16:1) (EC 3.1.1.5), encoded by WP_000487654.1 or EC2726800_RS23415.
- 1-Acyl-sn-glycero-3-phosphoglycerol (n-C18:0) + H2O → Glycerophosphoglycerol + H+ + octadecanoate (n-C18:0) in the cytosol. Lysophospholipase L1 (2-acylglycerophosphoglycerol, n-C18:0) (EC 3.1.1.5), encoded by WP_000487654.1 or EC2726800_RS23415.
- 1-Acyl-sn-glycero-3-phosphoglycerol (n-C18:1) + H2O → Glycerophosphoglycerol + H+ + octadecenoate (n-C18:1) in the cytosol. Lysophospholipase L1 (2-acylglycerophosphoglycerol, n-C18:1) (EC 3.1.1.5), encoded by EC2726800_RS23415 or WP_000487654.1.
- 2-dodecanoyl-sn-glycerol 3-phosphate + H2O → laurate + Glycerol 3-phosphate + 2 H+ in the cytosol. Lysophospholipase L2 (2-acylglycerophosphotidate, n-C12:0) (EC 3.1.1.5), encoded by EC2726800_RS23415 or WP_000487654.1.
- 2-tetradecanoyl-sn-glycerol 3-phosphate + H2O → Glycerol 3-phosphate + 2 H+ + tetradecanoate (n-C14:0) in the cytosol. Lysophospholipase L2 (2-acylglycerophosphotidate, n-C14:0) (EC 3.1.1.5), encoded by WP_000487654.1 or EC2726800_RS23415.
- 2-tetradec-7-enoyl-sn-glycerol 3-phosphate + H2O → Glycerol 3-phosphate + 2 H+ + tetradecenoate (n-C14:1) in the cytosol. Lysophospholipase L2 (2-acylglycerophosphotidate, n-C14:1) (EC 3.1.1.5), encoded by EC2726800_RS23415 or WP_000487654.1.
- 2-hexadecanoyl-sn-glycerol 3-phosphate + H2O → Glycerol 3-phosphate + 2 H+ + Hexadecanoate (n-C16:0) in the cytosol. Lysophospholipase L2 (2-acylglycerophosphotidate, n-C16:0) (EC 3.1.1.5), encoded by EC2726800_RS23415 or WP_000487654.1.
- 2-hexadec-9-enoyl-sn-glycerol 3-phosphate + H2O → Glycerol 3-phosphate + 2 H+ + Hexadecenoate (n-C16:1) in the cytosol. Lysophospholipase L2 (2-acylglycerophosphotidate, n-C16:1) (EC 3.1.1.5), encoded by WP_000487654.1 or EC2726800_RS23415.
- 2-octadecanoyl-sn-glycerol 3-phosphate + H2O → Glycerol 3-phosphate + 2 H+ + octadecanoate (n-C18:0) in the cytosol. Lysophospholipase L2 (2-acylglycerophosphotidate, n-C18:0) (EC 3.1.1.5), encoded by WP_000487654.1 or EC2726800_RS23415.
- 2-octadec-11-enoyl-sn-glycerol 3-phosphate + H2O → Glycerol 3-phosphate + 2 H+ + octadecenoate (n-C18:1) in the cytosol. Lysophospholipase L2 (2-acylglycerophosphotidate, n-C18:1) (EC 3.1.1.5), encoded by EC2726800_RS23415 or WP_000487654.1.
- 2-Acyl-sn-glycero-3-phosphoethanolamine (n-C12:0) + H2O → laurate + sn-Glycero-3-phosphoethanolamine + H+ in the cytosol. Lysophospholipase L2 (2-acylglycerophosphoethanolamine, n-C12:0) (EC 3.1.1.5), encoded by WP_000487654.1 or EC2726800_RS23415.
- 2-Acyl-sn-glycero-3-phosphoethanolamine (n-C14:0) + H2O → sn-Glycero-3-phosphoethanolamine + H+ + tetradecanoate (n-C14:0) in the cytosol. Lysophospholipase L2 (2-acylglycerophosphoethanolamine, n-C14:0) (EC 3.1.1.5), encoded by EC2726800_RS23415 or WP_000487654.1.
- 2-Acyl-sn-glycero-3-phosphoethanolamine (n-C14:1) + H2O → sn-Glycero-3-phosphoethanolamine + H+ + tetradecenoate (n-C14:1) in the cytosol. Lysophospholipase L2 (2-acylglycerophosphoethanolamine, n-C14:1) (EC 3.1.1.5), encoded by EC2726800_RS23415 or WP_000487654.1.
- 2-Acyl-sn-glycero-3-phosphoethanolamine (n-C16:0) + H2O → sn-Glycero-3-phosphoethanolamine + H+ + Hexadecanoate (n-C16:0) in the cytosol. Lysophospholipase L2 (2-acylglycerophosphoethanolamine, n-C16:0) (EC 3.1.1.5), encoded by EC2726800_RS23415 or WP_000487654.1.
- 2-Acyl-sn-glycero-3-phosphoethanolamine (n-C16:1) + H2O → sn-Glycero-3-phosphoethanolamine + H+ + Hexadecenoate (n-C16:1) in the cytosol. Lysophospholipase L2 (2-acylglycerophosphoethanolamine, n-C16:1) (EC 3.1.1.5), encoded by WP_000487654.1 or EC2726800_RS23415.
- 2-Acyl-sn-glycero-3-phosphoethanolamine (n-C18:0) + H2O → sn-Glycero-3-phosphoethanolamine + H+ + octadecanoate (n-C18:0) in the cytosol. Lysophospholipase L2 (2-acylglycerophosphoethanolamine, n-C18:0) (EC 3.1.1.5), encoded by EC2726800_RS23415 or WP_000487654.1.
- 2-Acyl-sn-glycero-3-phosphoethanolamine (n-C18:1) + H2O → sn-Glycero-3-phosphoethanolamine + H+ + octadecenoate (n-C18:1) in the cytosol. Lysophospholipase L2 (2-acylglycerophosphoethanolamine, n-C18:1) (EC 3.1.1.5), encoded by EC2726800_RS23415 or WP_000487654.1.
- 2-Acyl-sn-glycero-3-phosphoglycerol (n-C12:0) + H2O → laurate + Glycerophosphoglycerol + H+ in the cytosol. Lysophospholipase L2 (2-acylglycerophosphoglycerol, n-C12:0) (EC 3.1.1.5), encoded by WP_000487654.1 or EC2726800_RS23415.
- 2-Acyl-sn-glycero-3-phosphoglycerol (n-C14:0) + H2O → Glycerophosphoglycerol + H+ + tetradecanoate (n-C14:0) in the cytosol. Lysophospholipase L2 (2-acylglycerophosphoglycerol, n-C14:0) (EC 3.1.1.5), encoded by EC2726800_RS23415 or WP_000487654.1.
- 2-Acyl-sn-glycero-3-phosphoglycerol (n-C14:1) + H2O → Glycerophosphoglycerol + H+ + tetradecenoate (n-C14:1) in the cytosol. Lysophospholipase L2 (2-acylglycerophosphoglycerol, n-C14:1) (EC 3.1.1.5), encoded by EC2726800_RS23415 or WP_000487654.1.
- 2-Acyl-sn-glycero-3-phosphoglycerol (n-C16:0) + H2O → Glycerophosphoglycerol + H+ + Hexadecanoate (n-C16:0) in the cytosol. Lysophospholipase L2 (2-acylglycerophosphoglycerol, n-C16:0) (EC 3.1.1.5), encoded by EC2726800_RS23415 or WP_000487654.1.
- 2-Acyl-sn-glycero-3-phosphoglycerol (n-C16:1) + H2O → Glycerophosphoglycerol + H+ + Hexadecenoate (n-C16:1) in the cytosol. Lysophospholipase L2 (2-acylglycerophosphoglycerol, n-C16:1) (EC 3.1.1.5), encoded by EC2726800_RS23415 or WP_000487654.1.
- 2-Acyl-sn-glycero-3-phosphoglycerol (n-C18:0) + H2O → Glycerophosphoglycerol + H+ + octadecanoate (n-C18:0) in the cytosol. Lysophospholipase L2 (2-acylglycerophosphoglycerol, n-C18:0) (EC 3.1.1.5), encoded by WP_000487654.1 or EC2726800_RS23415.
- 2-Acyl-sn-glycero-3-phosphoglycerol (n-C18:1) + H2O → Glycerophosphoglycerol + H+ + octadecenoate (n-C18:1) in the cytosol. Lysophospholipase L2 (2-acylglycerophosphoglycerol, n-C18:1) (EC 3.1.1.5), encoded by WP_000487654.1 or EC2726800_RS23415.
- H2O + Serine phosphoethanolamine ⇌ O-phosphonatoethanaminium(1-) + H+ + L-serine in the cytosol. Serine-phosphoethanolamine ethanolaminephosphohydrolase, encoded by EC2726800_RS19145.
- CTP + O-phosphonatoethanaminium(1-) + H+ → CDP-ethanolamine(1-) + Diphosphate in the cytosol. Phosphoethanolamine Cytidyltransferase (EC 2.7.7.14), encoded by EC2726800_RS04175.
- 1-alkyl 2-acylglycerol + CDP-ethanolamine(1-) + H+ → 1-alkyl 2-acylglycerol 3-phosphoethanolamine + CMP + H2O in the cytosol. Alkyl Acylglycerol Phosphoethanolamine Transferase, encoded by WP_000964126.1 or EC2726800_RS01250.
- S-Adenosyl-L-methionine + O-phosphonatoethanaminium(1-) ⇌ N-methylethanolaminium phosphate(1-) + S-Adenosyl-L-homocysteine + H+ in the cytosol. S-Adenosyl-L-Methionine:Ethanolamine-Phosphate N-Methyltransferase (EC 2.1.1.103), encoded by WP_000139043.1.
- N-methylethanolaminium phosphate(1-) + CTP + H+ ⇌ CDP-N-methylethanolamine + Diphosphate in the cytosol. CTP:N-methylethanolamine-phosphate cytidylyltransferase, encoded by WP_000246138.1 or EC2726800_RS17555.